One subsystem of Path2Models BMID000000141503, a genome-scale metabolic model of Methanococcoides burtonii (strain DSM 6242): 65 reactions and 96 genes.
The model assigns no subsystems; reactions are grouped by the KEGG pathway of their KEGG reaction, so a group may be only a fragment of its pathway. Arrows are two-way because the pipeline did not curate directions.

reaction | equation | compartment | EC | gene rule | PMID
ATP:pyruvate 2-O-phosphotransferase | pyruvate + ATP <=> H(+) + ADP + phosphoenolpyruvate | intracellular | 2.7.1.40 | pyk or ndk or ppsA or MetaCyc_GHBZ_482_MONOMER | -
GTP:pyruvate 2-O-phosphotransferase | H(+) + pyruvate + GTP <=> H(+) + GDP(2-) + phosphoenolpyruvate | intracellular | 2.7.1.40 | pyk or ndk | -
IMP:L-aspartate ligase (GDP-forming) | H(+) + IMP(2-) + L-aspartate(1-) + GTP <=> 2 H(+) + GDP(2-) + N(6)-(1,2-dicarboxylatoethyl)-AMP(4-) + phosphate | intracellular | 6.3.4.4 | MBUR_RS00605 or MetaCyc_GHBZ_124_MONOMER | -
N6-(1,2-dicarboxyethyl)AMP AMP-lyase (fumarate-forming) | AMP + fumarate(2-) <=> N(6)-(1,2-dicarboxylatoethyl)-AMP(4-) | intracellular | 4.3.2.2 | purB or MetaCyc_GHBZ_1181_MONOMER | -
ATP:GDP phosphotransferase | H(+) + GTP + ADP <=> ATP + GDP(2-) | intracellular | 2.7.4.6, 2.7.4.8 | ndk or pyk | -
GTP phosphohydrolase | H(+) + H2O + GTP <=> H(+) + GDP(2-) + phosphate | intracellular | 3.6.1.15, 3.6.1.3, 3.6.1.5, 3.6.5.-, 3.6.5.1, 3.6.5.2, 3.6.5.3, 3.6.5.4, 3.6.5.5, 3.6.5.6, 3.6.5.n1 | MetaCyc_GHBZ_1713_MONOMER or MetaCyc_GHBZ_1192_MONOMER | -
dGTP:pyruvate 2-O-phosphotransferase | pyruvate + dGTP(3-) <=> H(+) + dGDP + phosphoenolpyruvate | intracellular | 2.7.1.40 | pyk or ndk | -
ATP:dGDP phosphotransferase | H(+) + ATP + dGDP <=> dGTP(3-) + ADP | intracellular | 2.7.4.6 | ndk or pyk or MetaCyc_GHBZ_232_MONOMER | -
2'-Deoxyguanosine 5'-triphosphate:oxydized-thioredoxin 2'-oxidoreductase | thioredoxin + GTP <=> thioredoxin disulfide + H2O + dGTP(3-) | intracellular | 1.17.4.2 | nrdD or nrdD | -
Deoxyguanosine 5'-triphosphate:DNA deoxynucleotidyltransferase (DNA-directed) | diphosphate(3-) + DNA <=> dGTP(3-) + DNA | intracellular | 2.7.7.7 | MBUR_RS08700 or priL or MBUR_RS12590 | -
2'-Deoxyguanosine 5'-triphosphate diphosphohydrolase | H2O + dGTP(3-) <=> H(+) + diphosphate(3-) + dGMP(2-) | intracellular | 3.5.4.25, 3.6.1.-, 3.6.1.19, 3.6.1.23, 3.6.1.55, 3.6.1.56 | MBUR_RS06140 | -
2'-Deoxyguanosine 5'-monophosphate phosphohydrolase | H2O + dGMP(2-) <=> 2'-deoxyguanosine + phosphate | intracellular | 3.1.3.2, 3.1.3.31, 3.1.3.5, 3.1.3.6, 3.6.1.11 | surE | -
ATP:deoxyguanosine 5'-phosphotransferase | H(+) + dGMP(2-) + ADP <=> ATP + 2'-deoxyguanosine | intracellular | 2.7.1.113, 2.7.1.74 | surE | -
5-phosphoribosylamine:diphosphate phospho-alpha-D-ribosyltransferase (glutamate-amidating) | H2O + L-glutamine zwitterion + 5-phosphoribosyl diphosphate <=> diphosphate(3-) + 5-phosphonato-D-ribosylaminium(1-) + L-glutamate | intracellular | 2.4.2.14 | purF or MetaCyc_GHBZ_2216_MONOMER | -
Xanthosine-5'-phosphate:L-glutamine amido-ligase (AMP-forming) | H2O + 5'-xanthylate(2-) + ATP + L-glutamine zwitterion <=> 2 H(+) + diphosphate(3-) + GMP(3-) + AMP + L-glutamate | intracellular | 6.3.4.1, 6.3.5.2 | guaA or MBUR_RS10360 or MetaCyc_GHBZ_434_MONOMER or MetaCyc_GHBZ_62_MONOMER or MetaCyc_GHBZ_2038_MONOMER | -
5'-Phosphoribosylformylglycinamide:L-glutamine amido-ligase (ADP-forming) | H2O + ATP + L-glutamine zwitterion + N(2)-formyl-N(1)-(5-phospho-D-ribosyl)glycinamide(2-) <=> H(+) + 2-(Formamido)-N1-(5-prime-phosphoribosyl)acetamidine + ADP + L-glutamate + phosphate | intracellular | 6.3.5.3 | purQ or purS or purL or MetaCyc_GHBZ_474_MONOMER or MetaCyc_GHBZ_475_MONOMER or MetaCyc_GHBZ_2088_MONOMER | -
2-(Formamido)-N1-(5-phosphoribosyl)acetamidine cyclo-ligase (ADP-forming) | H(+) + ATP + 2-(Formamido)-N1-(5-prime-phosphoribosyl)acetamidine <=> H(+) + 5-amino-1-(5-phosphonato-D-ribosyl)imidazol-3-ium + ADP + phosphate | intracellular | 6.3.3.1 | purM or MetaCyc_GHBZ_1291_MONOMER or MetaCyc_GHBZ_1837_MONOMER or MetaCyc_GHBZ_2015_MONOMER | -
1-(5-phospho-D-ribosyl)-5-amino-4-imidazolecarboxylate carboxy-lyase | 2 H(+) + 5-amino-1-(5-phosphonato-D-ribosyl)imidazole-4-carboxylate <=> CO(2) + 5-amino-1-(5-phosphonato-D-ribosyl)imidazol-3-ium | intracellular | 4.1.1.21 | MetaCyc_GHBZ_2306_MONOMER or MetaCyc_GHBZ_894_MONOMER | -
ATP:carbamate phosphotransferase | 2 H(+) + carbamoyl phosphate(2-) + ADP <=> CO(2) + NH4(+) + ATP | intracellular | 2.7.2.2 | - | -
Adenine aminohydrolase | H(+) + adenine + H2O <=> NH4(+) + hypoxanthine | intracellular | 3.5.4.2 | ade or MetaCyc_GHBZ_749_MONOMER | -
IMP:diphosphate phospho-D-ribosyltransferase | hypoxanthine + 5-phosphoribosyl diphosphate <=> diphosphate(3-) + IMP(2-) | intracellular | 2.4.2.8 | MetaCyc_GHBZ_1462_MONOMER | -
Inosine 5'-monophosphate phosphohydrolase | inosine + phosphate <=> IMP(2-) + H2O | intracellular | 3.1.3.1, 3.1.3.31, 3.1.3.5 | surE or MetaCyc_GHBZ_2225_MONOMER | -
Inosine 5'-triphosphate pyrophosphohydrolase | H2O + ITP(3-) <=> H(+) + diphosphate(3-) + IMP(2-) | intracellular | 3.6.1.-, 3.6.1.19, 3.6.1.8 | MBUR_RS06140 | -
IMP 1,2-hydrolase (decyclizing) | IMP(2-) + H2O <=> 5-formamido-1-(5-phospho-D-ribosyl)imidazole-4-carboxamide(2-) | intracellular | 2.1.2.3, 3.5.4.10 | purH | -
10-Formyltetrahydrofolate:5'-phosphoribosyl-5-amino-4-imidazolecarboxamide formyltransferase | 10-formyltetrahydrofolate(2-) + 5-amino-1-(5-phospho-D-ribosyl)imidazole-4-carboxamide(2-) <=> 5-formamido-1-(5-phospho-D-ribosyl)imidazole-4-carboxamide(2-) + (6S)-5,6,7,8-tetrahydrofolate | intracellular | 2.1.2.3 | purH or MBUR_RS05300 or MBUR_RS08380 or purN or MetaCyc_GHBZ_1963_MONOMER | -
5-formaminoimidazole-4-carboxamide-1-beta-D-ribofuranosyl 5'-monophosphate synthetase | ATP + 5-amino-1-(5-phospho-D-ribosyl)imidazole-4-carboxamide(2-) + formate <=> 5-formamido-1-(5-phospho-D-ribosyl)imidazole-4-carboxamide(2-) + ADP + phosphate | intracellular | 6.3.4.- | MBUR_RS05300 or MBUR_RS08380 or purH or MetaCyc_GHBZ_1657_MONOMER | -
10-Formyltetrahydrofolate:5'-phosphoribosylglycinamide formyltransferase | H(+) + N(2)-formyl-N(1)-(5-phospho-D-ribosyl)glycinamide(2-) + (6S)-5,6,7,8-tetrahydrofolate <=> 10-formyltetrahydrofolate(2-) + N(1)-(5-phospho-D-ribosyl)glycinamide(1-) | intracellular | 2.1.2.2 | purN or purH or MetaCyc_GHBZ_1847_MONOMER | -
5-Phospho-D-ribosylamine:glycine ligase (ADP-forming) | H(+) + N(1)-(5-phospho-D-ribosyl)glycinamide(1-) + ADP + phosphate <=> glycine + ATP + 5-phosphonato-D-ribosylaminium(1-) | intracellular | 6.3.4.13 | purD or MetaCyc_GHBZ_1077_MONOMER | -
ATP:inosine 5'-phosphotransferase | H(+) + IMP(2-) + ADP <=> ATP + inosine | intracellular | 2.7.1.73 | MetaCyc_GHBZ_990_MONOMER | -
ATP diphosphate-lyase (cyclizing; 3',5'-cyclic-AMP-forming) | ATP <=> diphosphate(3-) + 3',5'-cyclic AMP(1-) | intracellular | 4.6.1.1 | cyaB or MetaCyc_GHBZ_1970_MONOMER | -
ATP:polynucleotide adenylyltransferase | ATP + A 3'-phosphopolynucleotide <=> diphosphate(3-) + A 3'-phosphopolynucleotide | intracellular | 2.7.7.19, 2.7.7.48, 2.7.7.6 | MBUR_RS00205 or MBUR_RS13255 or MBUR_RS04645 or rpoA2 or MBUR_RS06050 or rpoB or MBUR_RS06060 or MBUR_RS06065 or MBUR_RS07420 or MBUR_RS11785 or spt4 or MBUR_RS12415 or MBUR_RS12420 or MBUR_RS11325 | -
GTP:RNA guanylyltransferase (DNA-directed) | A 3'-phosphopolynucleotide + GTP <=> diphosphate(3-) + A 3'-phosphopolynucleotide | intracellular | 2.7.7.48, 2.7.7.6 | MBUR_RS00205 or MBUR_RS13255 or MBUR_RS04645 or rpoA2 or MBUR_RS06050 or rpoB or MBUR_RS06060 or MBUR_RS06065 or MBUR_RS07420 or MBUR_RS11785 or spt4 or MBUR_RS12415 or MBUR_RS12420 or MBUR_RS11325 | -
Deoxyadenosine 5'-triphosphate:DNA deoxynucleotidyltransferase (DNA-directed) | diphosphate(3-) + DNA <=> dATP + DNA | intracellular | 2.7.7.7 | MBUR_RS08700 or priL or MBUR_RS12590 | -
2'-Deoxyadenosine 5'-triphosphate:oxydized-thioredoxin 2'-oxidoreductase | thioredoxin + ATP <=> thioredoxin disulfide + H2O + dATP | intracellular | 1.17.4.2 | nrdD or nrdD | -
ATP:dADP phosphotransferase | ATP + dADP <=> dATP + ADP | intracellular | 2.7.4.6 | ndk or pyk or MetaCyc_GHBZ_232_MONOMER | -
dATP:pyruvate 2-O-phosphotransferase | pyruvate + dATP <=> H(+) + dADP + phosphoenolpyruvate | intracellular | 2.7.1.40 | pyk or ndk | -
ATP:dAMP phosphotransferase | dADP + ADP <=> ATP + dAMP | intracellular | 2.7.4.11, 2.7.4.3 | MBUR_RS00130 | -
2'-Deoxyadenosine 5'-monophosphate phosphohydrolase | H2O + dAMP <=> 2'-deoxyadenosine + phosphate | intracellular | 3.1.3.5 | surE | -
ATP:deoxyadenosine 5'-phosphotransferase | H(+) + dAMP + ADP <=> ATP + 2'-deoxyadenosine | intracellular | 2.7.1.74, 2.7.1.76 | surE | -
2'-Deoxyadenosine 5'-diphosphate:oxidized-thioredoxin 2'-oxidoreductase | thioredoxin + ADP <=> thioredoxin disulfide + H2O + dADP | intracellular | 1.17.4.1 | - | -
AMP:diphosphate phospho-D-ribosyltransferase | adenine + 5-phosphoribosyl diphosphate <=> diphosphate(3-) + AMP | intracellular | 2.4.2.7, 2.4.2.8 | hpt or MetaCyc_GHBZ_1462_MONOMER | -
Xanthosine-5'-phosphate:ammonia ligase (AMP-forming) | 2 H(+) + diphosphate(3-) + GMP(3-) + AMP <=> NH4(+) + 5'-xanthylate(2-) + ATP | intracellular | 6.3.4.1, 6.3.5.2 | guaA or MBUR_RS10360 | -
Xanthosine 5'-phosphate phosphohydrolase | H2O + 5'-xanthylate(2-) <=> xanthosine + phosphate | intracellular | 3.1.3.5 | surE or MetaCyc_GHBZ_2225_MONOMER | -
XTP pyrophosphohydrolase | H(+) + diphosphate(3-) + 5'-xanthylate(2-) <=> XTP(3-) + H2O | intracellular | 3.6.1.-, 3.6.1.19 | MBUR_RS06140 | -
GTP diphosphohydrolase (diphosphate-forming) | H2O + GTP <=> H(+) + diphosphate(3-) + GMP(3-) | intracellular | 3.5.4.25, 3.6.1.19, 3.6.1.55, 3.6.1.8, 3.6.1.9 | MBUR_RS06140 | -
Guanosine 5'-monophosphate phosphohydrolase | guanosine + phosphate <=> GMP(3-) + H2O | intracellular | 3.1.3.1, 3.1.3.2, 3.1.3.25, 3.1.3.31, 3.1.3.5, 3.1.3.6, 3.6.1.11 | surE or MetaCyc_GHBZ_2225_MONOMER | -
GMP:diphosphate 5-phospho-alpha-D-ribosyltransferase | guanine + 5-phosphoribosyl diphosphate <=> diphosphate(3-) + GMP(3-) | intracellular | 2.4.2.22, 2.4.2.7, 2.4.2.8 | hpt | -
ATP:guanosine 5'-phosphotransferase | H(+) + GMP(3-) + ADP <=> ATP + guanosine | intracellular | 2.7.1.73 | MetaCyc_GHBZ_990_MONOMER | -
2'-Deoxyinosine-5'-triphosphate pyrophosphohydrolase | dITP + H2O <=> H(+) + diphosphate(3-) + dIMP | intracellular | 3.6.1.-, 3.6.1.19 | MBUR_RS06140 | -
GTP diphosphate-lyase (cyclizing; 3',5'-cyclic-GMP-forming) | diphosphate(3-) + 3',5'-cyclic GMP(1-) <=> GTP | intracellular | 4.6.1.1, 4.6.1.2 | cyaB | -
1-(5'-Phosphoribosyl)-5-amino-4-imidazolecarboxamide:pyrophosphate phosphoribosyltransferase | 5-phosphoribosyl diphosphate + 5-amino-4-imidazolecarboxyamide <=> diphosphate(3-) + 5-amino-1-(5-phospho-D-ribosyl)imidazole-4-carboxamide(2-) | intracellular | 2.4.2.7 | hpt | -
1-(5'-Phosphoribosyl)-5-amino-4-(N-succinocarboxamide)-imidazole AMP-lyase | (2S)-2-[5-amino-1-(5-O-phosphonato-beta-D-ribosyl)imidazole-4-carboxamido]succinate <=> 5-amino-1-(5-phospho-D-ribosyl)imidazole-4-carboxamide(2-) + fumarate(2-) | intracellular | 4.3.2.2 | purB or MetaCyc_GHBZ_1181_MONOMER | -
ATP:sulfate adenylyltransferase | H(+) + ATP + sulfate <=> diphosphate(3-) + adenosine 5'-phosphosulfate | intracellular | 2.7.7.4 | MetaCyc_GHBZ_446_MONOMER | -
ATP:D-ribose-5-phosphate diphosphotransferase | H(+) + AMP + 5-phosphoribosyl diphosphate <=> ATP + D-ribose 5-phosphate | intracellular | 2.7.6.1 | MBUR_RS09715 or MetaCyc_GHBZ_1912_MONOMER | -
D-Ribose 1,5-phosphomutase | alpha-D-ribose 1-phosphate(2-) <=> D-ribose 5-phosphate | intracellular | 5.4.2.2, 5.4.2.7 | glmM | -
1-(5-Phosphoribosyl)-5-amino-4-carboxyimidazole:L-aspartate ligase (ADP-forming) | H(+) + (2S)-2-[5-amino-1-(5-O-phosphonato-beta-D-ribosyl)imidazole-4-carboxamido]succinate + ADP + phosphate <=> ATP + L-aspartate(1-) + 5-amino-1-(5-phosphonato-D-ribosyl)imidazole-4-carboxylate | intracellular | 6.3.2.6 | purC or MetaCyc_GHBZ_2079_MONOMER | -
5-carboxyamino-1-(5-phospho-D-ribosyl)imidazole carboxymutase | 5-amino-1-(5-phosphonato-D-ribosyl)imidazole-4-carboxylate <=> 5-carboxylatoamino-1-(5-O-phosphonato-D-ribosyl)imidazole(3-) | intracellular | 5.4.99.18 | purE | -
ATP:ADP phosphatransferase | ATP + ADP <=> ATP + ADP | intracellular | 2.4.2.12, 2.7.4.6, 3.6.4.10 | ndk or pyk | -
ATP:AMP phosphotransferase | AMP + ATP <=> 2 ADP | intracellular | 2.7.4.3 | MBUR_RS00130 or MetaCyc_GHBZ_25_MONOMER | -
ATP:IDP phosphotransferase | H(+) + ATP + IDP <=> ITP(3-) + ADP | intracellular | 2.7.4.6 | ndk | -
ATP:dIDP phosphotransferase | dIDP + ATP <=> dITP + ADP | intracellular | 2.7.4.6 | ndk | -
ATP phosphohydrolase | H2O + ATP <=> H(+) + ADP + phosphate | intracellular | 3.6.3.6 | ahaH or MBUR_RS06360 or MBUR_RS06365 or MBUR_RS06370 or MBUR_RS06375 or MBUR_RS06380 or MBUR_RS06385 or MBUR_RS06390 or MBUR_RS06395 or MetaCyc_GHBZ_1706_MONOMER or MetaCyc_GHBZ_2073_MONOMER or MetaCyc_GHBZ_2151_MONOMER or MetaCyc_GHBZ_2341_MONOMER or MetaCyc_GHBZ_821_MONOMER or MetaCyc_GHBZ_1604_MONOMER or MetaCyc_GHBZ_1665_MONOMER or MetaCyc_GHBZ_1675_MONOMER or MetaCyc_GHBZ_1785_MONOMER or MetaCyc_GHBZ_1827_MONOMER or MetaCyc_GHBZ_2186_MONOMER | -
ATP:adenosine 5'-phosphotransferase | H(+) + AMP + ADP <=> adenosine + ATP | intracellular | 2.7.1.20, 2.7.1.74 | surE | -
Adenosine 5'-monophosphate phosphohydrolase | adenosine + phosphate <=> AMP + H2O | intracellular | 3.1.3.1, 3.1.3.2, 3.1.3.31, 3.1.3.5, 3.1.3.6, 3.6.1.11, 3.6.1.5, 3.6.1.9 | surE or MetaCyc_GHBZ_2225_MONOMER | -
Adenosine:phosphate alpha-D-ribosyltransferase | adenosine + phosphate <=> adenine + alpha-D-ribose 1-phosphate(2-) | intracellular | 2.4.2.1, 2.4.2.28 | - | -

Subsystem: Purine metabolism